Reactions with no subsystem in Pseudomonas putida KT2440 (part 2 of 2)
Subsystem of iJN1463_irrev (pnnl/ChatGEM), a genome-scale metabolic model of Pseudomonas putida KT2440. It holds 387 reactions and 230 genes.

203. Esterified fatty acid cistrans isomerase  pg181 (fwd) (PLCTI4_FWD)
   Phosphatidylglycerol (dioctadec-11-enoyl, n-C18:1) -> Phosphatidylglycerol dioctadec 11E enoyl n C181 trans  (periplasm)
   Genes: cti

204. Phosphomannomutase (fwd) (PMANM_FWD)
   D-Mannose 1-phosphate -> D-Mannose 6-phosphate  (cytosol)
   Genes: cpsG or algC

205. Mannose-6-phosphate isomerase (fwd) (MAN6PI_FWD)
   D-Mannose 6-phosphate -> D-Fructose 6-phosphate  (cytosol)
   Genes: algA or PP_1776

206. Polyphosphate kinase (fwd) (PPK2_FWD)
   ATP + Diphosphate -> ADP + Inorganic triphosphate  (cytosol)
   Genes: ppk

207. Polyphosphate kinase (fwd) (PPK_FWD)
   ATP + Phosphate -> ADP + Diphosphate  (cytosol)
   Genes: ppk

208. 1-(5-phosphoribosyl)-5-[(5-phosphoribosylamino)methylideneamino)imidazole-4-carboxamide isomerase (fwd) (PRMICI_copy1_FWD)
   1-(5-Phosphoribosyl)-5-[(5-phosphoribosylamino)methylideneamino]imidazole-4-carboxamide -> 5-[(5-phospho-1-deoxyribulos-1-ylamino)methylideneamino]-1-(5-phosphoribosyl)imidazole-4-carboxamide  (cytosol)
   Genes: hisA

209. Pyrimidine-nucleoside phosphorylase (uracil) (fwd) (PYNP2r_FWD)
   Phosphate + Uridine -> Alpha-D-Ribose 1-phosphate + Uracil  (cytosol)

210. Phosphopentomutase (fwd) (PPM_FWD)
   Alpha-D-Ribose 1-phosphate -> Alpha-D-Ribose 5-phosphate  (cytosol)
   Genes: cpsG or algC

211. Phosphoribosylpyrophosphate synthetase (fwd) (PRPPS_FWD)
   ATP + Alpha-D-Ribose 5-phosphate -> AMP + H+ + 5-Phospho-alpha-D-ribose 1-diphosphate  (cytosol)
   Genes: prs

212. Ribose-5-phosphate isomerase (fwd) (RPI_FWD)
   Alpha-D-Ribose 5-phosphate -> D-Ribulose 5-phosphate  (cytosol)
   Genes: rpiA

213. Ribulose 5-phosphate 3-epimerase (fwd) (RPE_FWD)
   D-Ribulose 5-phosphate -> D-Xylulose 5-phosphate  (cytosol)
   Genes: rpe

214. Transketolase (fwd) (TKT1_FWD)
   Alpha-D-Ribose 5-phosphate + D-Xylulose 5-phosphate -> Glyceraldehyde 3-phosphate + Sedoheptulose 7-phosphate  (cytosol)
   Genes: tktA

215. Arabinose-5-phosphate isomerase (fwd) (A5PISO_FWD)
   D-Ribulose 5-phosphate -> D-Arabinose 5-phosphate  (cytosol)
   Genes: kdsD or PP_1806

216. Quinate dehydrogenase  NADP (fwd) (QUIDHy_FWD)
   NADP+ + Quinate -> 3-Dehydroquinate + H+ + NADPH  (cytosol)
   Genes: PP_2406 or PP_3002

217. 3-dehydroquinate dehydratase, irreversible (fwd) (DHQTi_copy1_FWD)
   3-Dehydroquinate -> 3-Dehydroshikimate + H2O  (cytosol)
   Genes: aroQ-I or aroQ-III or aroQ-II

218. Shikimate dehydrogenase (fwd) (SHK3Dr_FWD)
   3-Dehydroshikimate + H+ + NADPH -> NADP+ + Shikimate  (cytosol)
   Genes: PP_3002 or aroE or PP_2406 or PP_3768

219. Rubredoxin oxidoreductase (fwd) (RDXR_FWD)
   NADH + 2 Rubredoxin oxidized -> H+ + NAD+ + 2 Rubredoxin reduced  (cytosol)
   Genes: PP_5371 or (rubA and alkT)

220. 3 hydroxyacyl Coa dehydratase   3R  3 hydroxy 4 acetylthiobutanoyl CoA (fwd) (RECOAH20_FWD)
   3 Hydroxy 4 acetylthiobutanyl CoA -> 4 acetylthiobut 2 enoyl CoA + H2O  (cytosol)
   Genes: PP_4817

221. 3 hydroxyacyl CoA dehydratase  3 hydroxy 4 acetylthiobutanoyl CoA (fwd) (ECOAH24_FWD)
   4 acetylthiobut 2 enoyl CoA + H2O -> 3 Hydroxy 4 acetylthiobutanyl CoA  (cytosol)
   Genes: fadB or PP_2217

222. 3 hydroxyacyl Coa dehydratase   3R  3 hydroxyhexadecanoyl CoA (fwd) (RECOAH7_FWD)
   3 Hydroxyhexadecanoyl CoA -> H2O + Trans-Hexadec-2-enoyl-CoA  (cytosol)
   Genes: PP_4817

223. 3 hydroxyacyl Coa dehydratase   3R  3 hydroxypentanoyl CoA (fwd) (RECOAH8_FWD)
   3 Hydroxpypentoyl CoA -> H2O + Pent-2-enoyl-CoA  (cytosol)
   Genes: PP_4817 or PP_4552

224. Ring 1,2-epoxyphenylacetyl-CoA isomerase (oxepin-CoA forming) (fwd) (REPHACCOAI_FWD)
   Ring 1,2-epoxyphenylacetyl-CoA -> 2-oxepin-2(3H)-ylideneacetyl-CoA  (cytosol)
   Genes: paaG

225. 3R  3 Hydroxyacyl CoANADP oxidoreductase (fwd) (RHACOAR100_FWD)
   3-Oxodecanoyl-CoA + H+ + NADPH -> (R)-Hydroxydecanoyl-CoA + NADP+  (cytosol)
   Genes: fabG

226. 3 hydroxyacyl Coa dehydratase   3R  3 hydroxydecanoyl CoA (fwd) (RECOAH4_FWD)
   (R)-Hydroxydecanoyl-CoA -> Trans-Dec-2-enoyl-CoA + H2O  (cytosol)
   Genes: PP_4817

227. 3R  3 Hydroxyacyl CoANADP oxidoreductase (fwd) (RHACOAR101_FWD)
   3 oxo 4Z decenoyl CoA + H+ + NADPH -> 3 Hydroxy 4Z decenoyl CoA + NADP+  (cytosol)
   Genes: fabG

228. 3 hydroxyacyl Coa dehydratase   R  3 hydroxy  4Z  decenyl CoA (fwd) (RECOAH26_FWD)
   3 Hydroxy 4Z decenoyl CoA -> 2 trans 4 cis decadienoyl CoA + H2O  (cytosol)
   Genes: PP_4817

229. R  Hydroxyacyl CoANADP oxidoreductase (fwd) (RHACOAR120_FWD)
   3-Oxododecanoyl-CoA + H+ + NADPH -> (R)-3-Hydroxydodecanoyl-CoA + NADP+  (cytosol)
   Genes: fabG

230. 3 hydroxyacyl Coa dehydratase   3R  3 hydroxydodecanoyl CoA (fwd) (RECOAH5_FWD)
   (R)-3-Hydroxydodecanoyl-CoA -> Trans-Dodec-2-enoyl-CoA + H2O  (cytosol)
   Genes: PP_4817

231. R  Hydroxyacyl CoANADP oxidoreductase (fwd) (RHACOAR121d5_FWD)
   3 oxo 5Z dodedecenyl CoA + H+ + NADPH -> (R)-Hydroxydodecanoyl-5-en-CoA + NADP+  (cytosol)
   Genes: fabG

232. R  Hydroxyacyl CoANADP oxidoreductase (fwd) (RHACOAR121d6_FWD)
   3 oxo 6Z dodedecenyl CoA + H+ + NADPH -> 3 hydroxy 6Z dodedecenyl CoA + NADP+  (cytosol)
   Genes: fabG

233. 3 hydroxyacyl Coa dehydratase   R  3 hydroxy  6Z  dodedecenyl CoA (fwd) (RECOAH25_FWD)
   3 hydroxy 6Z dodedecenyl CoA -> Trans cis dodedec 2 6 dienoyl CoA + H2O  (cytosol)
   Genes: PP_4817

234. 3R  3 Hydroxyacyl CoANADP oxidoreductase (fwd) (RHACOAR140_FWD)
   3-Oxotetradecanoyl-CoA + H+ + NADPH -> (R)-3-hydroxytetradecanoyl-coa + NADP+  (cytosol)
   Genes: fabG

235. 3 hydroxyacyl Coa dehydratase   3R  3 hydroxytetradecanoyl CoA (fwd) (RECOAH6_FWD)
   (R)-3-hydroxytetradecanoyl-coa -> H2O + Trans-Tetradec-2-enoyl-CoA  (cytosol)
   Genes: PP_4817

236. R  Hydroxyacyl CoANADP oxidoreductase (fwd) (RHACOAR141d5_FWD)
   3 oxo 5Z tetradecenyl CoA + H+ + NADPH -> 3 hydroxy 5Z tetradecenyl CoA + NADP+  (cytosol)
   Genes: fabG

237. 3 hydroxyacyl Coa dehydratase   3R  3 hydroxy  5Z  tetradecenyl CoA (fwd) (RECOAH23_FWD)
   3 hydroxy 5Z tetradecenyl CoA -> H2O + Trans cis tetradeca 2 5 dienoyl CoA  (cytosol)
   Genes: PP_4817

238. R  Hydroxyacyl CoANADP oxidoreductase (fwd) (RHACOAR141d7_FWD)
   3 oxo 7Z tetradecenyl CoA + H+ + NADPH -> (R)-3-hydroxy-cis-myristol-7-eoyl-CoA + NADP+  (cytosol)
   Genes: fabG

239. R  Hydroxyacyl CoANADP oxidoreductase (fwd) (RHACOAR142_FWD)
   3 oxo 5Z 8Z tetradec dienyl CoA + H+ + NADPH -> 3 hydroxy 5Z 8Z tetradecedienyl CoA + NADP+  (cytosol)
   Genes: fabG

240. 3 hydroxyacyl Coa dehydratase   3R  3 hydroxy 5Z 8Z  tetradecedienyl CoA (fwd) (RECOAH24_FWD)
   3 hydroxy 5Z 8Z tetradecedienyl CoA -> H2O + Trans cis cis tetradec 2 5 8 trienoyl CoA  (cytosol)
   Genes: PP_4817

241. 3R  3 Hydroxyacyl CoANADP oxidoreductase (fwd) (RHACOAR60_FWD)
   3-Oxohexanoyl-CoA + H+ + NADPH -> (R)-Hydroxyhexanoyl-CoA + NADP+  (cytosol)
   Genes: fabG

242. 3 hydroxyacyl Coa dehydratase   3R  3 hydroxyhexanoyl CoA (fwd) (RECOAH2_FWD)
   (R)-Hydroxyhexanoyl-CoA -> H2O + Trans-Hex-2-enoyl-CoA  (cytosol)
   Genes: PP_4552 or PP_4817

243. 3R  3 Hydroxyacyl CoANADP oxidoreductase (fwd) (RHACOAR70_FWD)
   3 oxoheptanoyl CoA + H+ + NADPH -> 3 Hydroxyheptanoyl CoA + NADP+  (cytosol)
   Genes: fabG

244. 3 hydroxyacyl Coa dehydratase   3R  3 hydroxyheptanoyl CoA (fwd) (RECOAH9_FWD)
   3 Hydroxyheptanoyl CoA -> H2O + Hep 2 enoyl CoA  (cytosol)
   Genes: PP_4817 or PP_4552

245. 3 hydroxyacyl CoA dehydratase  3 hydroxyheptanoyl CoA (fwd) (ECOAH14_FWD)
   H2O + Hep 2 enoyl CoA -> 3 Hydroxyheptanoyl CoA  (cytosol)
   Genes: fadB or PP_2217

246. 3R  3 Hydroxyacyl CoANADP oxidoreductase (fwd) (RHACOAR80_FWD)
   3-Oxooctanoyl-CoA + H+ + NADPH -> (R)-Hydroxyoctanoyl-CoA + NADP+  (cytosol)
   Genes: fabG

247. 3 hydroxyacyl Coa dehydratase   3R  3 hydroxyoctanoyl CoA (fwd) (RECOAH3_FWD)
   (R)-Hydroxyoctanoyl-CoA -> H2O + Trans-Oct-2-enoyl-CoA  (cytosol)
   Genes: PP_4552 or PP_4817

248. 3R  3 Hydroxyacyl CoANADP oxidoreductase (fwd) (RHACOAR90_FWD)
   3 Oxononanoyl CoA + H+ + NADPH -> 3 Hydroxynonanoyl CoA + NADP+  (cytosol)
   Genes: fabG

249. 3 hydroxyacyl Coa dehydratase   3R  3 hydroxynonanoyl CoA (fwd) (RECOAH10_FWD)
   3 Hydroxynonanoyl CoA -> H2O + Nona 2 enoyl CoA  (cytosol)
   Genes: PP_4817 or PP_4552

250. 3 hydroxyacyl CoA dehydratase  3 hydroxynonanoyl CoA (fwd) (ECOAH15_FWD)
   H2O + Nona 2 enoyl CoA -> 3 Hydroxynonanoyl CoA  (cytosol)
   Genes: PP_2217 or fadB

251. R  Hydroxyacyl CoANADP oxidoreductase (fwd) (RHACOARP100_FWD)
   3 Oxophenyldecanoyl CoA + H+ + NADPH -> 3 Hydroxyphenyldecanoyl CoA + NADP+  (cytosol)
   Genes: fabG

252. 3 hydroxyacyl Coa dehydratase   3R  3 hydroxyphenyldecanoyl CoA (fwd) (RECOAH11_FWD)
   3 Hydroxyphenyldecanoyl CoA -> H2O + Phenyl deca 2 enoyl CoA  (cytosol)
   Genes: PP_4817

253. 3 hydroxyacyl CoA dehydratase  3 hydroxyphenyldecanoyl CoA (fwd) (ECOAH16_FWD)
   H2O + Phenyl deca 2 enoyl CoA -> 3 Hydroxyphenyldecanoyl CoA  (cytosol)
   Genes: fadB or PP_2217

254. R  Hydroxyacyl CoANADP oxidoreductase (fwd) (RHACOARP40_FWD)
   3 Oxophenylbutanoyl CoA + H+ + NADPH -> 3 Hydroxyphenylbutanoyl CoA + NADP+  (cytosol)
   Genes: fabG

255. 3 hydroxyacyl Coa dehydratase   3R  3 hydroxyphenylbutanoyl CoA (fwd) (RECOAH17_FWD)
   3 Hydroxyphenylbutanoyl CoA -> H2O + 4 Phenyl but 2 enoyl CoA  (cytosol)
   Genes: PP_4817

256. 3 hydroxyacyl CoA dehydratase  3 hydroxyphenylbutyryl CoA (fwd) (ECOAH22_FWD)
   H2O + 4 Phenyl but 2 enoyl CoA -> 3 Hydroxyphenylbutanoyl CoA  (cytosol)
   Genes: PP_2217 or fadB

257. R  Hydroxyacyl CoANADP oxidoreductase (fwd) (RHACOARP50_FWD)
   3 Oxophenylpentanoyl CoA + H+ + NADPH -> 3 Hydroxyphenylpentanoyl CoA + NADP+  (cytosol)
   Genes: fabG

258. 3 hydroxyacyl Coa dehydratase   3R  3 hydroxyphenylpentanoyl CoA (fwd) (RECOAH16_FWD)
   3 Hydroxyphenylpentanoyl CoA -> H2O + Phenyl pent 2 enoyl CoA  (cytosol)
   Genes: PP_4817 or PP_4552

259. 3 hydroxyacyl CoA dehydratase  3 hydroxyphenylpentanoyl CoA (fwd) (ECOAH21_FWD)
   H2O + Phenyl pent 2 enoyl CoA -> 3 Hydroxyphenylpentanoyl CoA  (cytosol)
   Genes: fadB or PP_2217

260. R  Hydroxyacyl CoANADP oxidoreductase (fwd) (RHACOARP60_FWD)
   3 Oxophenylhexanoyl CoA + H+ + NADPH -> 3 Hydroxyphenylhexanoyl CoA + NADP+  (cytosol)
   Genes: fabG

261. 3 hydroxyacyl Coa dehydratase   3R  3 hydroxyphenylhexanoyl CoA (fwd) (RECOAH15_FWD)
   3 Hydroxyphenylhexanoyl CoA -> H2O + Phenyl hexa 2 enoyl CoA  (cytosol)
   Genes: PP_4817 or PP_4552

262. 3 hydroxyacyl CoA dehydratase  3 hydroxyphenylhexanoyl CoA (fwd) (ECOAH20_FWD)
   H2O + Phenyl hexa 2 enoyl CoA -> 3 Hydroxyphenylhexanoyl CoA  (cytosol)
   Genes: PP_2217 or fadB

263. R  Hydroxyacyl CoANADP oxidoreductase (fwd) (RHACOARP70_FWD)
   3 Oxophenylheptanoyl CoA + H+ + NADPH -> 3 Hydroxyphenylheptanoyl CoA + NADP+  (cytosol)
   Genes: fabG

264. 3 hydroxyacyl Coa dehydratase   3R  3 hydroxyphenylheptanoyl CoA (fwd) (RECOAH14_FWD)
   3 Hydroxyphenylheptanoyl CoA -> H2O + Phenyl hepta 2 enoyl CoA  (cytosol)
   Genes: PP_4817 or PP_4552

265. 3 hydroxyacyl CoA dehydratase  3 hydroxyphenylheptanoyl CoA (fwd) (ECOAH19_FWD)
   H2O + Phenyl hepta 2 enoyl CoA -> 3 Hydroxyphenylheptanoyl CoA  (cytosol)
   Genes: fadB or PP_2217

266. R  Hydroxyacyl CoANADP oxidoreductase (fwd) (RHACOARP80_FWD)
   3 Oxophenyloctanoyl CoA + H+ + NADPH -> 3 Hydroxyphenyloctanoyl CoA + NADP+  (cytosol)
   Genes: fabG

267. 3 hydroxyacyl Coa dehydratase   3R  3 hydroxyphenyloctanoyl CoA (fwd) (RECOAH13_FWD)
   3 Hydroxyphenyloctanoyl CoA -> H2O + Phenyl octa 2 enoyl CoA  (cytosol)
   Genes: PP_4817 or PP_4552

268. 3 hydroxyacyl CoA dehydratase  3 hydroxyphenyloctanoyl CoA (fwd) (ECOAH18_FWD)
   H2O + Phenyl octa 2 enoyl CoA -> 3 Hydroxyphenyloctanoyl CoA  (cytosol)
   Genes: PP_2217 or fadB

269. R  Hydroxyacyl CoANADP oxidoreductase (fwd) (RHACOARP90_FWD)
   3 Oxophenylnonanoyl CoA + H+ + NADPH -> 3 Hydroxyphenylnonanoyl CoA + NADP+  (cytosol)
   Genes: fabG

270. 3 hydroxyacyl Coa dehydratase   3R  3 hydroxyphenylnonanoyl CoA (fwd) (RECOAH12_FWD)
   3 Hydroxyphenylnonanoyl CoA -> H2O + Phenyl nona 2 enoyl CoA  (cytosol)
   Genes: PP_4817 or PP_4552

271. 3 hydroxyacyl CoA dehydratase  3 hydroxyphenylnonanoyl CoA (fwd) (ECOAH17_FWD)
   H2O + Phenyl nona 2 enoyl CoA -> 3 Hydroxyphenylnonanoyl CoA  (cytosol)
   Genes: PP_2217 or fadB

272. R  Hydroxyacyl CoANADP oxidoreductase (fwd) (RHACOART60_FWD)
   3 Oxo 6 acetylthiohexanoyl CoA + H+ + NADPH -> 3 Hydroxy 6 acetylthiohexanoyl CoA + NADP+  (cytosol)
   Genes: fabG

273. 3 hydroxyacyl Coa dehydratase   3R  3 hydroxy 6 acetylthiohexanoyl CoA (fwd) (RECOAH19_FWD)
   3 Hydroxy 6 acetylthiohexanoyl CoA -> 6 acetylthiohex 2 enoyl CoA + H2O  (cytosol)
   Genes: PP_4817 or PP_4552

274. 3 hydroxyacyl CoA dehydratase  3 hydroxy 6 acetylthiohexanoyl CoA (fwd) (ECOAH23_FWD)
   6 acetylthiohex 2 enoyl CoA + H2O -> 3 Hydroxy 6 acetylthiohexanoyl CoA  (cytosol)
   Genes: PP_2217 or fadB

275. Succinate dehyrdogenase (fwd) (SUCD4_FWD)
   FADH2 + Ubiquinone-8 -> FAD + Ubiquinol-8  (cytosol)
   Genes: etfA and etfB and PP_4203

276. Trans-2-decenoyl-ACP isomerase (fwd) (T2DECAI_FWD)
   Trans-Dec-2-enoyl-[acyl-carrier protein] -> Cis-dec-3-enoyl-[acyl-carrier protein] (n-C10:1)  (cytosol)
   Genes: fabA

277. L-allo-Threonine Aldolase (fwd) (THRA2_FWD)
   L-Allo-threonine -> Acetaldehyde + Glycine  (cytosol)
   Genes: ltaE

278. Acetaldehyde dehydrogenase (acetylating) (fwd) (ACALD_FWD)
   Acetaldehyde + CoA + NAD+ -> Acetyl-CoA + H+ + NADH  (cytosol)
   Genes: pWW0_093

279. Threonine aldolase (fwd) (THRA_FWD)
   L-Threonine -> Acetaldehyde + Glycine  (cytosol)
   Genes: ltaE

280. UDP-N-acetylglucosamine 2-epimerase (fwd) (UAG2E_FWD)
   UDP-N-acetyl-D-glucosamine -> UDP-N-acetyl-D-mannosamine  (cytosol)
   Genes: rffE

281. UDPglucose 4-epimerase (fwd) (UDPG4E_FWD)
   UDPglucose -> UDPgalactose  (cytosol)
   Genes: galE or PP_0551 or wbpV

282. UMP kinase (fwd) (UMPK_FWD)
   ATP + UMP -> ADP + UDP  (cytosol)
   Genes: cmk or pyrH

283. Uridylate kinase (dUMP) (fwd) (URIDK2r_FWD)
   ATP + DUMP -> ADP + DUDP  (cytosol)
   Genes: pyrH

284. Nucleoside-diphosphate kinase (ATP:dUDP) (fwd) (NDPK6_FWD)
   ATP + DUDP -> ADP + DUTP  (cytosol)
   Genes: ndk or adk

285. Valine dehydrogenase (fwd) (VALDHr_FWD)
   H2O + NAD+ + L-Valine -> 3-Methyl-2-oxobutanoate + H+ + NADH + Ammonium  (cytosol)
   Genes: ldh

286. Acyl-CoA dehydrogenase (pentanoyl-CoA) (fwd) (VCOAD_FWD)
   FAD + Pentanoyl-CoA -> FADH2 + Pent-2-enoyl-CoA  (cytosol)
   Genes: fadE or acd

287. Glutamate-5-semialdehyde dehydrogenase (fwd) (G5SD_copy2_FWD)
   L-Glutamate 5-phosphate + H+ + NADPH -> L-Glutamate 5-semialdehyde + NADP+ + Phosphate  (cytosol)
   Genes: proA

288. 1,3-propanediol dehydrogenase (fwd) (13PPDH2_1_FWD)
   H+ + L-Lactaldehyde + NADPH -> 1,3-Propanediol + NADP+  (cytosol)
   Genes: yqhD

289. 4 (Phosphooxy pentanoyl CoA mutase (fwd) (4POPCOAM2_FWD)
   3 Pentenoyl CoA -> 2 Pentenoyl CoA  (cytosol)
   Genes: PP_2793

290. Phenylalanine racemase (fwd) (PHER_FWD)
   L-Phenylalanine -> D-phenylalanine  (cytosol)

291. 4 oxalocrotonate tautomerase (fwd) (4OT_FWD)
   2-Hydroxymuconate -> 4-oxalocrotonate  (cytosol)
   Genes: pWW0_090 or PP_2504

292. 4 oxalocrotonate tautomerase  pXylene (fwd) (4OT2_FWD)
   2-Hydroxy-5-methyl-cis,cis-muconate -> 2-oxo-5-methyl-cis-muconate  (cytosol)
   Genes: pWW0_090 or PP_2504

293. AAPSAS (fwd) (AADSACYCL_FWD)
   H2O + H+ + 2,3,4,5-Tetrahydropyridine-2-carboxylate -> L 2 Aminoadipate 6 semialdehyde  (cytosol)
   Genes: PP_s0001

294. Acyl CoA dehydrogenase  heptanoyl CoA (fwd) (ACOAD10f_FWD)
   FAD + Heptanoyl-COA -> FADH2 + Hep 2 enoyl CoA  (cytosol)
   Genes: fadE

295. Acyl CoA dehydrogenase  nonanoyl CoA (fwd) (ACOAD11f_FWD)
   FAD + Nonanoyl CoA -> FADH2 + Nona 2 enoyl CoA  (cytosol)
   Genes: fadE

296. Acyl CoA dehydrogenase  Phenyldecanoyl CoA (fwd) (ACOAD12f_FWD)
   FAD + Phenyl Decanoyl CoA Phe C100CoA -> FADH2 + Phenyl deca 2 enoyl CoA  (cytosol)
   Genes: fadE or PP_0368

297. Acyl CoA dehydrogenase  Phenylnonanoyl CoA (fwd) (ACOAD13f_FWD)
   FAD + Phenyl nonanoyl CoA Phe C90CoA -> FADH2 + Phenyl nona 2 enoyl CoA  (cytosol)
   Genes: fadE or PP_0368

298. Acyl CoA dehydrogenase  Phenyloctanoyl CoA (fwd) (ACOAD14f_FWD)
   FAD + Phenyl Octanoyl CoA Phe C80CoA -> FADH2 + Phenyl octa 2 enoyl CoA  (cytosol)
   Genes: fadE or PP_0368

299. Acyl CoA dehydrogenase  Phenylheptanoyl CoA (fwd) (ACOAD15f_FWD)
   FAD + Phenyl Heptanoyl CoA Phe C70CoA -> FADH2 + Phenyl hepta 2 enoyl CoA  (cytosol)
   Genes: fadE or PP_0368

300. Acyl CoA dehydrogenase  Phenylhexanoyl CoA (fwd) (ACOAD16f_FWD)
   FAD + Phenyl Hexanoyl CoA Phe C160CoA -> FADH2 + Phenyl hexa 2 enoyl CoA  (cytosol)
   Genes: fadE or PP_0368

301. Acyl CoA dehydrogenase  Phenylpentanoyl CoA (fwd) (ACOAD17f_FWD)
   FAD + Phenyl Pentanoyl CoA Phe C50CoA -> FADH2 + Phenyl pent 2 enoyl CoA  (cytosol)
   Genes: fadE or PP_0368

302. Acyl CoA dehydrogenase  Phenylbutyryl CoA (fwd) (ACOAD18f_FWD)
   FAD + 4 Phenyl butyryl CoA Phe C4CoA -> FADH2 + 4 Phenyl but 2 enoyl CoA  (cytosol)
   Genes: fadE or PP_0368

303. Acyl CoA dehydrogenase  Phenylpropionyl CoA (fwd) (ACOAD19f_FWD)
   FAD + 3 Phenyl propionyl CoA Phe C30 CoA -> Cinnamoyl CoA + FADH2  (cytosol)
   Genes: fadE or PP_0368

304. Acyl-CoA dehydrogenase (butanoyl-CoA) (fwd) (ACOAD1f_FWD)
   Butanoyl-CoA + FAD -> Crotonoyl-CoA + FADH2  (cytosol)
   Genes: fadE or acd

305. Acyl CoA dehydrogenase  6 acetylthiohexanoyl CoA (fwd) (ACOAD20f_FWD)
   6 Acetylthiohexanoyl CoA + FAD -> 6 acetylthiohex 2 enoyl CoA + FADH2  (cytosol)
   Genes: fadE

306. Acyl CoA dehydrogenase  4 acetylthiobutanoyl CoA (fwd) (ACOAD21f_FWD)
   4 Acetylthiobutanoyl CoA + FAD -> 4 acetylthiobut 2 enoyl CoA + FADH2  (cytosol)
   Genes: fadE

307. Acyl CoA dehydrogenase  vaccenyl CoA (fwd) (ACOAD22f_FWD)
   FAD + Vaccenyl coenzyme A -> FADH2 + Trans cis octadeca 2 11 dienoyl CoA  (cytosol)
   Genes: fadE

308. Acyl CoA dehydrogenase  cis hexadec 9 enoyl CoA (fwd) (ACOAD23f_FWD)
   FAD + Hexadecenoyl-CoA (n-C16:1CoA) -> FADH2 + (E)-hexadec-2-enoyl-CoA  (cytosol)
   Genes: fadE

309. Acyl CoA dehydrogenase  cis tetradec 7 enoyl CoA (fwd) (ACOAD24f_FWD)
   FAD + Tetradecenoyl-CoA (n-C14:1CoA) -> FADH2 + Trans cis tetradeca 2 7 dienoyl CoA  (cytosol)
   Genes: fadE

310. Acyl CoA dehydrogenase  cis dodedec 5 enoyl CoA  C121d5 (fwd) (ACOAD25f_FWD)
   Cis dodedec 5 enoyl CoA + FAD -> Trans cis dodedeca 2 5 dienoyl CoA + FADH2  (cytosol)
   Genes: fadE

311. Acyl CoA dehydrogenase  acyl CoA dehydrogenase  oleicyl CoA   C181d9 (fwd) (ACOAD26f_FWD)
   FAD + Octadecenoyl-CoA (n-C18:1CoA) -> FADH2 + Trans cis octadeca 2 9 dienoyl CoA  (cytosol)
   Genes: fadE

312. Acyl CoA dehydrogenase  cis hexadec 7 enoyl CoA (fwd) (ACOAD27f_FWD)
   FAD + Cis hexadec 7 enoyl CoA -> FADH2 + Trans cis hexadeca 2 7 dienoyl CoA  (cytosol)
   Genes: fadE

313. Acyl CoA dehydrogenase  cis tetradec 5 enoyl CoA (fwd) (ACOAD28f_FWD)
   FAD + Cis tetradec 5 enoyl CoATetradecenoyl CoA n C141d5CoA -> FADH2 + Trans cis tetradeca 2 5 dienoyl CoA  (cytosol)
   Genes: fadE

314. Acyl CoA dehydrogenase  petroselenyl CoA (fwd) (ACOAD29f_FWD)
   FAD + Petroselenic coenzyme A -> FADH2 + Trans cis octadeca 2 6 dienoyl CoA  (cytosol)
   Genes: fadE

315. Acyl-CoA dehydrogenase (hexanoyl-CoA) (fwd) (ACOAD2f_FWD)
   FAD + Hexanoyl-CoA (n-C6:0CoA) -> FADH2 + Trans-Hex-2-enoyl-CoA  (cytosol)
   Genes: acd or fadE or PP_2048 or PP_2039

316. Acyl CoA dehydrogenase  cis hexadec 4 enoyl CoA (fwd) (ACOAD30f_FWD)
   FAD + Cis hexadec 4 enoyl CoA -> FADH2 + Trans cis hexadeca 2 4 dienoyl CoA  (cytosol)
   Genes: fadE

317. Adenylate kinase (fwd) (ADK1_FWD)
   AMP + ATP -> 2 ADP  (cytosol)
   Genes: adk

318. Adentylate kinase (GTP) (fwd) (ADK3_FWD)
   AMP + GTP -> ADP + GDP  (cytosol)
   Genes: adk

319. Adentylate kinase (ITP) (fwd) (ADK4_FWD)
   AMP + ITP -> ADP + IDP  (cytosol)
   Genes: adk

320. Adenylsuccinate lyase (fwd) (ADSL1r_FWD)
   N6-(1,2-Dicarboxyethyl)-AMP -> AMP + Fumarate  (cytosol)
   Genes: purB

321. Adenylosuccinate lyase (fwd) (ADSL2r_FWD)
   (S)-2-[5-Amino-1-(5-phospho-D-ribosyl)imidazole-4-carboxamido]succinate -> 5-Amino-1-(5-Phospho-D-ribosyl)imidazole-4-carboxamide + Fumarate  (cytosol)
   Genes: purB

322. Phosphoribosylaminoimidazole carboxylase (mutase rxn) (fwd) (AIRC3_FWD)
   5-amino-1-(5-phospho-D-ribosyl)imidazole-4-carboxylate -> 5-phosphoribosyl-5-carboxyaminoimidazole  (cytosol)
   Genes: purE

323. Alcohol dehydrogenase (glycerol) (fwd) (ALCD19_FWD)
   D-Glyceraldehyde + H+ + NADH -> Glycerol + NAD+  (cytosol)
   Genes: aldB-I or PP_2694 or frmA

324. Alcohol dehydrogenase (ethanol) (fwd) (ALCD2x_FWD)
   Ethanol + NAD+ -> Acetaldehyde + H+ + NADH  (cytosol)
   Genes: adhP or frmA

325. Alginate C5 mannuronate epimerase (fwd) (ALGE1_FWD)
   Prealginate KT2440 beta 1 4 linked copolymers of beta D mannuronic acid 5 units -> Beta 1 4 glycosidic 4 beta D mannuronic 1L guluronic acid  (periplasm)
   Genes: algG

326. Alginate C5 mannuronate epimerase (fwd) (ALGE2_FWD)
   Prealginate KT2440 beta 1 4 linked copolymers of beta D mannuronic acid 5 units -> Beta 1 4 glycosidic 3 beta D mannuronic 2L guluronic acid  (periplasm)
   Genes: algG

327. Alginate C5 mannuronate epimerase (fwd) (ALGE3_FWD)
   Prealginate KT2440 beta 1 4 linked copolymers of beta D mannuronic acid 5 units -> Beta 1 4 glycosidic 2 beta D mannuronic 3L guluronic acid  (periplasm)
   Genes: algG

328. Alginate C5 mannuronate epimerase (fwd) (ALGE4_FWD)
   Prealginate KT2440 beta 1 4 linked copolymers of beta D mannuronic acid 5 units -> Beta 1 4 glycosidic 1 beta D mannuronic 4L guluronic acid  (periplasm)
   Genes: algG

329. Alginate C5 mannuronate epimerase (fwd) (ALGE5_FWD)
   Prealginate KT2440 beta 1 4 linked copolymers of beta D mannuronic acid 5 units -> Prealginate KT2440 beta 1 4 linked copolymers of bL guluronic acid 5 units  (periplasm)
   Genes: algG

330. Alginate C5 mannuronate epimerase (fwd) (ALGE6_FWD)
   Polymer 5 units of D mannuronate 4 units acetylated -> Alginate 4 units of acetylated D mannuronate and one unit ofL guluronate  (periplasm)
   Genes: algG

331. Alginate C5 mannuronate epimerase (fwd) (ALGE7_FWD)
   Polymer 5 units of D mannuronate 3 units acetylated -> Alginate 3 units of acetylated D mannuronate and 2 units ofL guluronate  (periplasm)
   Genes: algG

332. Alginate C5 mannuronate epimerase (fwd) (ALGE8_FWD)
   Polymer 5 units of D mannuronate 2 units acetylated -> Alginate 2 units of acetylated D mannuronate and 3 units ofL guluronate  (periplasm)
   Genes: algG

333. L-allo-threonine dehydrogenase (fwd) (ATHRDHr_FWD)
   L-Allo-threonine + NADP+ -> L-2-Amino-3-oxobutanoate + H+ + NADPH  (cytosol)
   Genes: ydfG

334. 3-HYDROXYBUTYRATE-DEHYDROGENASE-RXN (fwd) (BDH_FWD)
   (R)-3-Hydroxybutanoate + NAD+ -> Acetoacetate + H+ + NADH  (cytosol)
   Genes: hbdH

335. R R  butanediol dehydrogenase (fwd) (BTDD_RR_FWD)
   R R 2 3 Butanediol + NAD+ -> R Acetoin + H+ + NADH  (cytosol)
   Genes: bdhA

336. Cardiolipin synthase (periplasmic, n-C12:0) (fwd) (CLPNS120pp_FWD)
   2 Phosphatidylglycerol (didodecanoyl, n-C12:0) -> Cardiolipin (tetradodecanoyl, n-C12:0) + Glycerol  (periplasm)
   Genes: clsA or clsB

337. Cardiolipin synthase (periplasmic, n-C14:0) (fwd) (CLPNS140pp_FWD)
   2 Phosphatidylglycerol (ditetradecanoyl, n-C14:0) -> Cardiolipin (tetratetradecanoyl, n-C14:0) + Glycerol  (periplasm)
   Genes: clsB or clsA

338. Cardiolipin synthase (periplasmic, n-C14:1) (fwd) (CLPNS141pp_FWD)
   2 Phosphatidylglycerol (ditetradec-7-enoyl, n-C14:1) -> Cardiolipin (tetratetradec-7-enoyl, n-C14:1) + Glycerol  (periplasm)
   Genes: clsA or clsB

339. Cardiolipin synthase (periplasmic, n-C16:0) (fwd) (CLPNS160pp_FWD)
   2 Phosphatidylglycerol (dihexadecanoyl, n-C16:0) -> Cardiolipin (tetrahexadecanoyl, n-C16:0) + Glycerol  (periplasm)
   Genes: clsA or clsB

340. Cardiolipin synthase (periplasmic, n-C16:1) (fwd) (CLPNS161pp_FWD)
   2 Phosphatidylglycerol (dihexadec-9-enoyl, n-C16:1) -> Cardiolipin (tetrahexadec-9-enoyl, n-C16:1) + Glycerol  (periplasm)
   Genes: clsA or clsB

341. Esterified fatty acid cistrans isomerase  clpn161 (fwd) (PLCTI5_FWD)
   Cardiolipin (tetrahexadec-9-enoyl, n-C16:1) -> Cardiolipin tetrahexadec 9E enoyl n C161 trans  (periplasm)
   Genes: cti

342. Cardiolipin synthase (periplasmic, n-C18:0) (fwd) (CLPNS180pp_FWD)
   2 Phosphatidylglycerol (dioctadecanoyl, n-C18:0) -> Cardiolipin (tetraoctadecanoyl, n-C18:0) + Glycerol  (periplasm)
   Genes: clsA or clsB

343. Cardiolipin synthase (periplasmic, n-C18:1) (fwd) (CLPNS181pp_FWD)
   2 Phosphatidylglycerol (dioctadec-11-enoyl, n-C18:1) -> Cardiolipin (tetraoctadec-11-enoyl, n-C18:1) + Glycerol  (periplasm)
   Genes: clsA or clsB

344. Esterified fatty acid cistrans isomerase  clpn181 (fwd) (PLCTI6_FWD)
   Cardiolipin (tetraoctadec-11-enoyl, n-C18:1) -> Cardiolipin tetraoctadec 11E enoyl n C181 trans  (periplasm)
   Genes: cti

345. Cytosine 5 methyltransferase (fwd) (CYTOM_FWD)
   S-Adenosyl-L-methionine + Cytosine -> 5-Methylcytosine + S-Adenosyl-L-homocysteine + H+  (cytosol)
   Genes: PP_3989

346. Adenosylhomocysteinase (fwd) (AHCi_FWD)
   S-Adenosyl-L-homocysteine + H2O -> Adenosine + L-Homocysteine  (cytosol)
   Genes: ahcY

347. Deoxyadenylate kinase (fwd) (DADK_FWD)
   ATP + DAMP -> ADP + DADP  (cytosol)
   Genes: adk

348. Nucleoside-diphosphate kinase (ATP:dADP) (fwd) (NDPK8_FWD)
   ATP + DADP -> ADP + DATP  (cytosol)
   Genes: ndk or adk

349. Diaminopimelate epimerase (fwd) (DAPE_FWD)
   LL-2,6-Diaminoheptanedioate -> Meso-2,6-Diaminoheptanedioate  (cytosol)
   Genes: PP_3790 or dapF

350. Deoxyguanylate kinase (dGMP:ATP) (fwd) (DGK1_FWD)
   ATP + DGMP -> ADP + DGDP  (cytosol)
   Genes: gmk

351. Nucleoside-diphosphate kinase (ATP:dGDP) (fwd) (NDPK5_FWD)
   ATP + DGDP -> ADP + DGTP  (cytosol)
   Genes: ndk or adk

352. Ketoglutarate semialdehyde dehydrogenase (fwd) (DOPDH_FWD)
   2 5 Dioxopentanoate + H2O + NADP+ -> 2-Oxoglutarate + 2 H+ + NADPH  (cytosol)
   Genes: PP_3602 or PP_1256

353. DTMP kinase (fwd) (DTMPK_FWD)
   ATP + DTMP -> ADP + DTDP  (cytosol)

354. Nucleoside-diphosphate kinase (ATP:dTDP) (fwd) (NDPK4_FWD)
   ATP + DTDP -> ADP + DTTP  (cytosol)
   Genes: ndk or adk

355. Dihydrouracil dehydrogenase (NADP) (fwd) (DURAD_FWD)
   5,6-dihydrouracil + NADP+ -> H+ + NADPH + Uracil  (cytosol)
   Genes: pydA and pydX

356. Dihydrothymin dehydrogenase (NADP) (fwd) (DURAD2_FWD)
   5,6-Dihydrothymine + NADP+ -> H+ + NADPH + Thymine  (cytosol)
   Genes: pydA and pydX

357. 3 hydroxyacyl CoA dehydratase  3 hydroxybutanoyl CoA (fwd) (HBCE_FWD)
   (S)-3-Hydroxybutanoyl-CoA -> (R)-3-Hydroxybutyryl-CoA  (cytosol)
   Genes: fadB

358. (3R)-3-Hydroxybutanoyl-CoA hydro-lyase (fwd) (HBCHLR_FWD)
   (R)-3-Hydroxybutyryl-CoA -> Crotonoyl-CoA + H2O  (cytosol)
   Genes: PP_4817

359. 3-hydroxyacyl-CoA dehydratase (3-hydroxybutanoyl-CoA) (fwd) (ECOAH1_FWD)
   (S)-3-Hydroxybutanoyl-CoA -> Crotonoyl-CoA + H2O  (cytosol)
   Genes: PP_2217 or fadB

360. 3-hydroxyacyl-CoA dehydratase (3-hydroxyhexanoyl-CoA) (fwd) (ECOAH2_FWD)
   (S)-3-Hydroxyhexanoyl-CoA -> H2O + Trans-Hex-2-enoyl-CoA  (cytosol)
   Genes: PP_2217 or fadB or PP_2047

361. 3-oxoacyl-[acyl-carrier-protein] reductase (n-C10:0) (fwd) (3OAR100_FWD)
   3-Oxodecanoyl-[acyl-carrier protein] + H+ + NADPH -> (R)-3-Hydroxydecanoyl-[acyl-carrier protein] + NADP+  (cytosol)
   Genes: fabG

362. 3 Hydroxyacyl ACPCoA Transacylase (fwd) (3HAACOAT100_FWD)
   (R)-3-Hydroxydecanoyl-[acyl-carrier protein] + CoA -> Acyl carrier protein + (R)-Hydroxydecanoyl-CoA  (cytosol)
   Genes: PP_1408

363. UDP N acetylglucosamine acyltransferase  hydroxydecanoyl (fwd) (UAGAAT2_1_FWD)
   (R)-3-Hydroxydecanoyl-[acyl-carrier protein] + UDP-N-acetyl-D-glucosamine -> Acyl carrier protein + UDP 3 O 3 hydroxydecanoyl N acetylglucosamine  (cytosol)
   Genes: acpP and lpxA

364. 3-oxoacyl-[acyl-carrier-protein] reductase (n-C12:0) (fwd) (3OAR120_FWD)
   3-Oxododecanoyl-[acyl-carrier protein] + H+ + NADPH -> (R)-3-Hydroxydodecanoyl-[acyl-carrier protein] + NADP+  (cytosol)
   Genes: fabG

365. 3 Hydroxyacyl ACPCoA Transacylase (fwd) (3HAACOAT120_FWD)
   (R)-3-Hydroxydodecanoyl-[acyl-carrier protein] + CoA -> Acyl carrier protein + (R)-3-Hydroxydodecanoyl-CoA  (cytosol)
   Genes: PP_1408

366. 3-oxoacyl-[acyl-carrier-protein] reductase (n-C14:0) (fwd) (3OAR140_FWD)
   3-Oxotetradecanoyl-[acyl-carrier protein] + H+ + NADPH -> (R)-3-Hydroxytetradecanoyl-[acyl-carrier protein] + NADP+  (cytosol)
   Genes: fabG

367. 3 Hydroxyacyl ACPCoA Transacylase (fwd) (3HAACOAT140_FWD)
   (R)-3-Hydroxytetradecanoyl-[acyl-carrier protein] + CoA -> Acyl carrier protein + (R)-3-hydroxytetradecanoyl-coa  (cytosol)
   Genes: PP_1408

368. 3-oxoacyl-[acyl-carrier-protein] reductase (n-C16:0) (fwd) (3OAR160_FWD)
   3-Oxohexadecanoyl-[acyl-carrier protein] + H+ + NADPH -> R-3-hydroxypalmitoyl-[acyl-carrier protein] + NADP+  (cytosol)
   Genes: fabG

369. 3-oxoacyl-[acyl-carrier-protein] reductase (n-C18:0) (fwd) (3OAR180_FWD)
   3-Oxooctadecanoyl-[acyl-carrier protein] + H+ + NADPH -> (R)-3-Hydroxyoctadecanoyl-[acyl-carrier protein] + NADP+  (cytosol)
   Genes: fabG

370. 3-oxoacyl-[acyl-carrier-protein] reductase (n-C4:0) (fwd) (3OAR40_FWD)
   Acetoacetyl-ACP + H+ + NADPH -> (3R)-3-Hydroxyacyl-[acyl-carrier protein] + NADP+  (cytosol)
   Genes: fabG

371. 3-oxoacyl-[acyl-carrier-protein] reductase (n-C6:0) (fwd) (3OAR60_FWD)
   3-Oxohexanoyl-[acyl-carrier protein] + H+ + NADPH -> (R)-3-Hydroxyhexanoyl-[acyl-carrier protein] + NADP+  (cytosol)
   Genes: fabG

372. 3 Hydroxyacyl ACPCoA Transacylase (fwd) (3HAACOAT60_FWD)
   (R)-3-Hydroxyhexanoyl-[acyl-carrier protein] + CoA -> Acyl carrier protein + (R)-Hydroxyhexanoyl-CoA  (cytosol)
   Genes: PP_1408

373. 3-oxoacyl-[acyl-carrier-protein] reductase (n-C8:0) (fwd) (3OAR80_FWD)
   3-Oxooctanoyl-[acyl-carrier protein] + H+ + NADPH -> (R)-3-Hydroxyoctanoyl-[acyl-carrier protein] + NADP+  (cytosol)
   Genes: fabG

374. 3 Hydroxyacyl ACPCoA Transacylase (fwd) (3HAACOAT80_FWD)
   (R)-3-Hydroxyoctanoyl-[acyl-carrier protein] + CoA -> Acyl carrier protein + (R)-Hydroxyoctanoyl-CoA  (cytosol)
   Genes: PP_1408

375. Pyrroloquinolone quinone biosynthesis  3pqq (fwd) (3PQQS_FWD)
   2 amino 4 5 2 amino 2 carboxylatoethyl 2 hydroxyphenylpentanedioate -> 2 amino 4 3 2 amino 2 carboxylatoethyl 6 oxocyclohexa 1 4 dien 1 ylpentanedioate  (cytosol)

376. Pyrroloquinoline quinone biosynthesis  2pqq (fwd) (2PQQS_FWD)
   2 amino 4 3 2 amino 2 carboxylatoethyl 6 oxocyclohexa 1 4 dien 1 ylpentanedioate -> 6 2 amino 2 carboxylatoethyl 1 2 3 4 tetrahydroquinoline 2 4 dicarboxylate + H2O  (cytosol)

377. Pyrroloquinoline quinone biosynthesis  1pqq (fwd) (1PQQS_FWD)
   6 2 amino 2 carboxylatoethyl 1 2 3 4 tetrahydroquinoline 2 4 dicarboxylate + O2 -> 6 2 amino 2 carboxylatoethyl 7 hydroxy 8 oxo 1 2 3 4 7 8 hexahydroquinoline 2 4 dicarboxylate  (cytosol)

378. Pyrroloquinoline quinone synthase (fwd) (PQQH2S_FWD)
   6 2 amino 2 carboxylatoethyl 7 hydroxy 8 oxo 1 2 3 4 7 8 hexahydroquinoline 2 4 dicarboxylate + 3 O2 -> 2 Hydrogen peroxide + 2 H2O + Reduced pyrroloquinoline-quinone  (cytosol)
   Genes: pqqC

379. 4 hydroxy benzyl alcohol dehydrogenase (fwd) (4HBADH_FWD)
   4-Hydroxy-benzyl alcohol + NAD+ -> 4-Hydroxybenzaldehyde + H+ + NADH  (cytosol)

380. 4 hydroxyproline epimerase (fwd) (4HPROE_FWD)
   Trans 4 Hydroxy L proline -> Cis 4 Hydroxy D proline  (cytosol)
   Genes: prpA

381. Glutaredoxin reductase (GRXR), EC 1.8.4.2
   Glutaredoxin (oxidized) + 2 Reduced glutathione -> Glutaredoxin (reduced) + Oxidized glutathione  (cytosol)
   Genes: grxC or grx

382. Phosphoadenylyl selenate reductase  glutaredoxin (ADSELR2)
   3'-Phosphoadenylylselenate + Glutaredoxin (reduced) -> Glutaredoxin (oxidized) + 2 H+ + Adenosine 3',5'-bisphosphate + Selenite  (cytosol)
   Genes: (cysH and grx) or (cysH and grxC)

383. Glutathione oxidoreductase (fwd) (GTHOr_FWD)
   Oxidized glutathione + H+ + NADPH -> 2 Reduced glutathione + NADP+  (cytosol)
   Genes: gor

384. S-sulfo-L-cysteine sulfite lyase (fwd) (SCYSSL_FWD)
   2 Reduced glutathione + S-Sulfo-L-cysteine -> L-Cysteine + Oxidized glutathione + H+ + Sulfite  (cytosol)

385. Cysteine racemase (fwd) (DLCYSR_FWD)
   L-Cysteine -> D-Cysteine  (cytosol)
   Genes: alr

386. Alcohol dehydrogenase  forward rxn  ethanol   acetaldehyde (ALCDpp)
   Ethanol + Pyrroloquinoline-quinone -> Acetaldehyde + Reduced pyrroloquinoline-quinone  (periplasm)
   Genes: qedH-I

387. Ferrypyoverdine  dissociation reduction  Pputida specific (fwd) (FE3PYOVDDR2_FWD)
   2 Ferrypyoverdine P putida KT2440 specific + Reduced pyrroloquinoline-quinone -> 2 Fe2+ + 2 H+ + Pyrroloquinoline-quinone + 2 Pyoverdine P putida specific  (periplasm)